Carbohydrates and related molecules in an organism or community that the file does not name
Subsystem of SRR9220657.asm1 (Gibbons-Lab/2021_microbiome_course_data), a genome-scale metabolic model of an organism or community that the file does not name. It holds 17 reactions and 13 genes.
The model file names no subsystems; reactions are grouped by the subsystem or pathway that their identifiers have in BiGG, VMH, KEGG or MetaCyc, so a group may be only a fragment of its pathway.

1. Aldehyde dehydrogenase  propanal  NAD
   H2O + NAD+ + Propanal => 2 H+ + NADH + Propionate (n-C3:0)  (cytosol)
   Genes: k141_56_177

2. Aldehyde dehydrogenase  aminoacetaldehyde  NAD
   Aminoacetaldehyde C2H5NO + H2O + NAD+ => Glycine + 2 H+ + NADH  (cytosol)
   Genes: k141_56_177

3. Aldehyde dehydrogenase  pentanal  NAD, EC 1.2.1.19, 1.2.1.24, 1.2.1.3
   H2O + NAD+ + Pentanal => 2 H+ + NADH + Pentanoate  (cytosol)
   Genes: k141_56_177

4. Aldehyde dehydrogenase  hexanal  NAD, EC 1.2.1.3, 1.2.1.36, 1.2.1.48, 1.2.1.5
   H2O + Hexanal + NAD+ => 2 H+ + Hexanoate (n-C6:0) + NADH  (cytosol)
   Genes: k141_56_177

5. Beta glucosidase  cellobiose, EC 3.2.1.21, 3.2.1.74
   Cellobiose + H2O => 2 D-Glucose  (extracellular space)
   Genes: k141_88_284 or k141_88_84

6. Beta glucosidase  methyl alpha D glucoside, EC 3.2.1.21
   H2O + Alpha Methyl D glucoside => D-Glucose + Methanol  (extracellular space)
   Genes: k141_88_284

7. Beta glucosidase, EC 3.2.1.21
   H2O + Beta Methylglucoside => D-Glucose + Methanol  (extracellular space)
   Genes: k141_88_284

8. Galactarate dehydratase, EC 4.2.1.42
   D Galactarate => 5 Dehydro 4 deoxy D glucarate + H2O  (cytosol)
   Genes: k141_100_113

9. 5 dehydro 4 deoxyglucarate aldolase, EC 4.1.2.20
   5 Dehydro 4 deoxy D glucarate => 2 Hydroxy 3 oxopropanoate + Pyruvate  (cytosol)

10. 2 hydroxy 3 oxopropionate reductase  NAD, EC 1.1.1.60
   (R)-Glycerate + NAD+ <=> 2 Hydroxy 3 oxopropanoate + H+ + NADH  (cytosol)
   Genes: k141_100_110

11. Glucarate dehydratase, EC 4.2.1.40
   D-Glucarate => 5 Dehydro 4 deoxy D glucarate + H2O  (cytosol)
   Genes: k141_88_211

12. Glyoxalate carboligase, EC 4.1.1.47
   2 Glyoxylate + H+ => 2 Hydroxy 3 oxopropanoate + CO2  (cytosol)
   Genes: k141_189_76

13. Inositol catabolic reactions  lumped
   2-Inosose + ATP => ADP + Dihydroxyacetone phosphate + 2 H+ + Malonate semialdehyde  (cytosol)
   Genes: k141_100_124 and k141_151_109

14. Methyl cis aconitase
   2-Methylcitrate <=> Methylisocitrate  (cytosol)
   Genes: k141_56_153

15. B phosphoglucomutase, EC 5.4.2.6
   Beta D glucose 6 phosphate <=> Beta D Glucose 1 phosphate  (cytosol)
   Genes: k141_43_172

16. Salicin 6 phosphate glucohydrolase, EC 3.2.1.86
   H2O + Salicin 6-phosphate => 2 Hydroxymethyl phenol + D-Glucose 6-phosphate  (cytosol)
   Genes: k141_183_123 or k141_88_84 or (k141_183_123 and k141_88_84)

17. Tartrate decarboxylase, EC 4.1.1.73
   H+ + L-tartrate => CO2 + (R)-Glycerate  (cytosol)
   Genes: k141_183_187